1,3-dimethylbenzene degradation to 3-methylbenzoate in an organism or community that the file does not name
Subsystem of metacyc_16_0_correct_with_REVERSE (sthiele/pyasp), a genome-scale metabolic model of an organism or community that the file does not name. It holds 3 reactions.
The model file names no subsystems; reactions are grouped by the subsystem or pathway that their identifiers have in BiGG, VMH, KEGG or MetaCyc, so a group may be only a fragment of its pathway.

- H+: H + m-xylene: C8H10 + NADH: C21H27N7O14P2 + oxygen: O2 -> 3-methylbenzyl alcohol: C8H10O + NAD+: C21H26N7O14P2 + H2O: H2O in the CCO-CYTOSOL. toluene monooxygenase (pWW0), no gene assigned.
- 3-methylbenzaldehyde: C8H8O + NAD+: C21H26N7O14P2 + H2O: H2O -> m-toluate: C8H7O2 + NADH: C21H27N7O14P2 + 2 H+: H in the CCO-CYTOSOL. Benzaldehyde dehydrogenase, no gene assigned.
- 3-methylbenzyl alcohol: C8H10O + NAD+: C21H26N7O14P2 -> H+: H + 3-methylbenzaldehyde: C8H8O + NADH: C21H27N7O14P2 in the CCO-CYTOSOL. Benzyl alcohol dehydrogenase, no gene assigned.